PROPANOATE METABOLISM in an organism or community that the file does not name
Subsystem of AUG15_reduced_model_CF_WT_P6_Bio143 (LewisLabUCSD/iCHO3K), a genome-scale metabolic model of an organism or community that the file does not name. It holds 8 reactions and 13 genes.

reaction | equation | compartment | EC | gene rule | PMID
r0365: 3-hydroxypropionate dehydrogenase | NAD+ + 3-hydroxypropanoate → H+ + NADH + malonate semialdehyde | mitochondrion | 1.1.1.59 | - | -
MMSAD3m: methylmalonate-semialdehyde dehydrogenase (malonic semialdehyde), mitochondrial | CoA + NAD+ + malonate semialdehyde → acetyl-coa + NADH + co2 | mitochondrion | 1.2.1, 1.2.1.18, 1.2.1.27 | Aldh6a1 | -
2HBO: 2-Hydroxybutyrate:NAD+ oxidoreductase | NAD+ + 2 hydroxybutyrate c4h7o3 ⇌ H+ + NADH + 2-oxobutanoate | cytosol | 1.1.1.27 | Ldha or Ldhb or Uevld or Ldhd or LOC100770821 or LOC100751672 | -
AACOAT: Acetoacetyl-CoA:acetate CoA-transferase | atp c10h12n5o13p3 + CoA + acetoacetate → amp c10h12n5o7p + diphosphate + acetoacetyl-coa | cytosol | 6.2.1.16 | Aacs | -
ACCOAL: acetate-CoA ligase (ADP-forming) | atp c10h12n5o13p3 + CoA + propionate (n-c3:0) → phosphate + adp c10h12n5o10p2 + propanoyl-coa | cytosol | 6.2.1.13 | Acss2 | -
ACS2: acetyl-CoA synthase (propionate) | atp c10h12n5o13p3 + CoA + propionate (n-c3:0) → amp c10h12n5o7p + diphosphate + propanoyl-coa | cytosol | 6.2.1.17 | Aacs or Acss2 | -
ADCim: Acetoacetate decarboxylation (irreversible), mitochondrial | H+ + acetoacetate → co2 + Acetone | mitochondrion | 4.1.1.4 | - | -
PPCOAOm: Propanoyl-CoA:FAD 2,3-oxidoreductase, mitochondrial | FAD + propanoyl-coa → FADH2 + acryloyl-coa(4-) | mitochondrion | 1.3.8.7 | Acad8 or Acad9 or Acads or Acadsb | -